De Novo Triacylglycerol Biosynthesis TG(i-20:0/17:0/a-21:0) (PW149235)

Organism: Mus musculus
Category: Metabolic
Propagated by homology from PW040931

Summary:
A triglyceride (TG, triacylglycerol, TAG, or triacylglyceride) is an ester derived from glycerol and three fatty acids. Triglycerides are the main constituents of body fat in humans and other animals, as well as vegetable fat. They are also present in the blood to enable the bidirectional transference of adipose fat and blood glucose from the liver, and are a major component of human skin oils. (Wikipedia) De novo biosynthesis of triglycerides is also known as the phosphatidic acid pathway, and it is mainly associated with the liver and adipose tissue. All membrane-localized enzymes are coloured dark green in the image. First, dihydroxyacetone phosphate (or glycerone phosphate) from glycolysis is used by the cytosolic enzyme glycerol-3-phosphate dehydrogenase [NAD(+)] to synthesize sn-glycerol 3-phosphate. Second, the mitochondrial outer membrane enzyme glycerol-3-phosphate acyltransferase esterifies an acyl-group to the sn-1 position of sn-glycerol 3-phosphate to form 1-acyl-sn-glycerol 3-phosphate (lysophosphatidic acid or LPA). The next three steps are localized to the endoplasmic reticulum membrane. The enzyme 1-acyl-sn-glycerol-3-phosphate acyltransferase converts LPA into phosphatidic acid (1,2-diacyl-sn-glycerol 3-phosphate) by esterifying an acyl-group to the sn-2 position of the glycerol backbone. Next, magnesium-dependent phosphatidate phosphatase catalyzes the conversion of phosphatidic acid into diacylglycerol. Last, the enzyme diacylglycerol O-acyltransferase synthesizes triacylglycerol from diacylglycerol and a fatty acyl-CoA.

Proteins:
Glycerol-3-phosphate dehydrogenase [NAD(+)], cytoplasmic (Gpd1, P13707)

Metabolites:
Anteisoheneicosanoyl-CoA; Coenzyme A; DG(i-20:0/17:0/0:0); Dihydroxyacetone phosphate; Glycerol 3-phosphate; Heptadecanoyl-CoA; Hydrogen Ion; Isoeicosanoyl-CoA; LysoPA(i-20:0/0:0); NAD; NADH; PA(i-20:0/17:0); Phosphate; TG(i-20:0/17:0/a-21:0); Water

Reactions among these elements:
1. Dihydroxyacetone phosphate + NADH => Glycerol 3-phosphate + NAD; enzyme: Glycerol-3-phosphate dehydrogenase [NAD(+)], cytoplasmic (Gpd1)
2. Isoeicosanoyl-CoA + Glycerol 3-phosphate => Coenzyme A + LysoPA(i-20:0/0:0); enzyme: Glycerol-3-phosphate acyltransferase (Gpam)
3. LysoPA(i-20:0/0:0) + Heptadecanoyl-CoA => Coenzyme A + PA(i-20:0/17:0); enzyme: 1-Acyl-sn-glycerol-3-phosphate acyltransferase (Agpat2)
4. PA(i-20:0/17:0) + Water => DG(i-20:0/17:0/0:0) + Phosphate; enzyme: Phosphatidate phosphatase (Lpin1)
5. DG(i-20:0/17:0/0:0) + Anteisoheneicosanoyl-CoA => TG(i-20:0/17:0/a-21:0) + Coenzyme A; enzyme: Diacylglycerol O-acyltransferase